Chloroalkane and chloroalkene degradation in Zymomonas mobilis subsp. mobilis (strain NCIB 11163)
Subsystem of Path2Models BMID000000140846, a genome-scale metabolic model of Zymomonas mobilis subsp. mobilis (strain NCIB 11163). It holds 3 reactions and 7 genes.
The model assigns no subsystems; reactions are grouped by the KEGG pathway of their KEGG reaction, so a group may be only a fragment of its pathway. Arrows are two-way because the pipeline did not curate directions.

- 2 H(+) + reduced ferredoxin + H2O + ATP + acetylene <=> oxidized ferredoxin + ADP + phosphate + ethene in the intracellular. reduced ferredoxin:acetylene oxidoreductase (ATP-hydrolysing) (EC 1.18.6.1), encoded by Za10_1399 or Za10_1410 or Za10_1411 or Za10_1412.
- H(+) + NADH(2-) + trans-3-Chloroallyl aldehyde <=> 3-chloroprop-2-en-1-ol + NAD(+) in the intracellular. trans-3-Chloro-2-propene-1-ol:NAD+ oxidoreductase (EC 1.1.1.1), encoded by Za10_0095 or Za10_1498 or Za10_1617.
- H(+) + NADH(2-) + cis-3-Chloroallyl aldehyde <=> cis-3-chloroprop-2-en-1-ol + NAD(+) in the intracellular. cis-3-chloro-2-propene-1-ol:NAD+ oxidoreductase (EC 1.1.1.1), encoded by Za10_0095 or Za10_1498 or Za10_1617.

Genes: Za10_1399, Za10_1410, Za10_1411, Za10_1412, Za10_0095, Za10_1498, Za10_1617